One subsystem of Cecum.out.p_ctg.gfa.seq.fa.len.circular.fa.045 (ParkinsonLab/ChickenGIT_modeling), a genome-scale metabolic model of an organism or community that the file does not name: 3 reactions and 1 gene.

1. Deoxyguanosine:orthophosphate ribosyltransferase, EC 2.4.2.2, 2.4.2.4
   Phosphate + Deoxyguanosine ⇌ deoxyribose-1-phosphate + Guanine  (cytosol)
   Genes: Cecum_out_p_ctg_gfa_seq_fa_len_circular__1602709_1603887
   KEGG R01969; MetaNetX MNXR103346

2. deoxyuridine:orthophosphate 2-deoxy-D-ribosyltransferase, EC 2.4.2.2, 2.4.2.4
   Phosphate + Deoxyuridine ⇌ Uracil + deoxyribose-1-phosphate  (cytosol)
   Genes: Cecum_out_p_ctg_gfa_seq_fa_len_circular__1602709_1603887
   KEGG R02484; MetaNetX MNXR97818

3. Deoxyinosine:orthophosphate ribosyltransferase, EC 2.4.2.2, 2.4.2.4
   Phosphate + Deoxyinosine ⇌ deoxyribose-1-phosphate + HYXN  (cytosol)
   Genes: Cecum_out_p_ctg_gfa_seq_fa_len_circular__1602709_1603887
   KEGG R02748; MetaNetX MNXR103348

Subsystem: purine deoxyribonucleosides degradation I